Cardiolipin Biosynthesis CL(i-14:0/15:0/i-15:0/17:0) (SMP0312289)

Organism: Mus musculus
Category: Metabolite Pathway / Metabolic

Description
Cardiolipin (CL) is an important component of the inner mitochondrial membrane where it constitutes about 20% of the total lipid composition. It is essential for the optimal function of numerous enzymes that are involved in mitochondrial energy metabolism (Wikipedia). Cardiolipin biosynthesis occurs mainly in the mitochondria, but there also exists an alternative synthesis route for CDP-diacylglycerol that takes place in the endoplasmic reticulum. This second route may supplement this pathway. All membrane-localized enzymes are coloured dark green in the image. First, dihydroxyacetone phosphate (or glycerone phosphate) from glycolysis is used by the cytosolic enzyme glycerol-3-phosphate dehydrogenase [NAD(+)] to synthesize sn-glycerol 3-phosphate. Second, the mitochondrial outer membrane enzyme glycerol-3-phosphate acyltransferase esterifies an acyl-group to the sn-1 position of sn-glycerol 3-phosphate to form 1-acyl-sn-glycerol 3-phosphate (lysophosphatidic acid or LPA). Third, the enzyme 1-acyl-sn-glycerol-3-phosphate acyltransferase converts LPA into phosphatidic acid (PA or 1,2-diacyl-sn-glycerol 3-phosphate) by esterifying an acyl-group to the sn-2 position of the glycerol backbone. PA is then transferred to the inner mitochondrial membrane to continue cardiolipin synthesis. Fourth, magnesium-dependent phosphatidate cytidylyltransferase catalyzes the conversion of PA into CDP-diacylglycerol. Fifth, CDP-diacylglycerol--glycerol-3-phosphate 3-phosphatidyltransferase synthesizes phosphatidylglycerophosphate (PGP). Sixth, phosphatidylglycerophosphatase and protein-tyrosine phosphatase dephosphorylates PGP to form phosphatidylglycerol (PG). Last, cardiolipin synthase catalyzes the synthesis of cardiolipin by transferring a phosphatidyl group from a second CDP-diacylglycerol to PG. It requires a divalent metal cation cofactor.

Reactions among these elements
1. Dihydroxyacetone phosphate + NADH => Glycerol 3-phosphate + NAD; catalyst: Glycerol-3-phosphate dehydrogenase [NAD(+)], cytoplasmic (Gpd1)
2. Isotetradecanoyl-CoA + Glycerol 3-phosphate => Coenzyme A + LysoPA(i-14:0/0:0); catalyst: Glycerol-3-phosphate acyltransferase

Proteins
Glycerol-3-phosphate dehydrogenase [NAD(+)], cytoplasmic (Gpd1, P13707); Glycerol-3-phosphate dehydrogenase [NAD(+)], cytoplasmic (Gpd1, Q5DTS5); 1-Acyl-sn-glycerol-3-phosphate acyltransferase epsilon (Agpat5, Q9D1E8); 1-acyl-sn-glycerol-3-phosphate acyltransferase epsilon (Agpat5, Q8CGN6); Phosphatidate cytidylyltransferase 2 (Cds2, Q99L43); Phosphatidate cytidylyltransferase 2 (Cds2, Q6NSU1); CDP-diacylglycerol--glycerol-3-phosphate 3-phosphatidyltransferase, mitochondrial (Pgs1, Q8BHF7); CDP-diacylglycerol--glycerol-3-phosphate 3-phosphatidyltransferase, mitochondrial (Pgs1, Q8R4R7); Phosphatidylglycerophosphatase and protein-tyrosine phosphatase 1 (Ptpmt1, Q66GT5); Phosphatidylglycerophosphatase and protein-tyrosine phosphatase 1 (Ptpmt1, Q9D622); Glycerol-3-phosphate acyltransferase; Cardiolipin synthase

Genes in the diagram
Gpam, Crls1

Metabolites
Coenzyme A; Cytidine monophosphate; Cytidine triphosphate; Dihydroxyacetone phosphate; Glycerol 3-phosphate; Hydrogen Ion; Isotetradecanoyl-CoA; LysoPA(i-14:0/0:0); NAD; NADH; Pentadecanoyl-CoA; PG(16:0/16:0); Phosphate; Pyrophosphate; Water

References
PMID 3027100, PMID 3755721, PMID 3015943, PMID 1721057, PMID 16682971, PMID 16141072